Model Exported from COBRA Toolbox (emilpaulitz/PCM): MetaCyc:NAD salvage (plants)
Organism: Arabidopsis thaliana
5 reactions and 36 genes.

1. NAD+ phosphohydrolase (R00103), EC 3.6.1.22, 3.6.1.9
   H2O, water + NAD+ => Adenosine 5-monophosphate + 2 H+, proton + Nicotinamide D-ribonucleotide  (chloroplast)
   Genes: NUDX19
   Note: Imported from aragem model, gpr from Uniprot

2. nicotinamide amidohydrolase (R01268), EC 3.5.1.19
   H2O, water + H+, proton + Nicotinamide => Ammonia + Nicotinate  (chloroplast)
   Genes: GRMZM2G022192_T01.CDS or GRMZM5G819320_T01.CDS or GRMZM2G022192_T03.CDS or GRMZM5G819320_T02.CDS or GRMZM2G022192_T02.CDS or GRMZM2G443495_T02.CDS or GRMZM2G053466_T07.CDS or GRMZM2G169087_T01.CDS or GRMZM2G117614_T01.CDS or GRMZM2G053466_T08.CDS or GRMZM2G117614_T04.CDS or GRMZM2G111309_T01.CDS or GRMZM2G053466_T04.CDS or GRMZM2G443495_T04.CDS or GRMZM2G443495_T05.CDS or GRMZM2G159542_T02.CDS or GRMZM2G117614_T03.CDS or GRMZM2G443495_T01.CDS or GRMZM2G053466_T03.CDS or GRMZM2G159542_T01.CDS or GRMZM2G053466_T01.CDS or GRMZM2G053466_T02.CDS or GRMZM2G103825_T01.CDS or GRMZM2G023023_T01.CDS or GRMZM2G053466_T06.CDS or GRMZM2G443495_T03.CDS or GRMZM2G117614_T02.CDS or GRMZM2G053466_T05.CDS
   Note: Evidence and GPR from Uniprot or BRENDA

3. 5-phospho-alpha-D-ribose 1-diphosphate:nicotinate ligase (ADP, diphosphate-forming) (R01724), EC 6.3.4.21
   H2O, water + Adenosine 5-triphosphate + 5-Phosphoribosyl 1-pyrophosphate + Nicotinate => Adenosine 5-diphosphate + Orthophosphate + Diphosphate, Pyrophosphate + H+, proton + Nicotinic acid ribonucleotide  (chloroplast)
   Genes: Potri.007G045400 or Potri.005G139800
   Note: Evidence and GPR from Uniprot or BRENDA

4. ATP:nicotinamide-nucleotide adenylyltransferase (R03005), EC 2.7.7.1, 2.7.7.18
   Adenosine 5-triphosphate + H+, proton + Nicotinic acid ribonucleotide => Diphosphate, Pyrophosphate + Deamino-NAD+  (chloroplast)
   Genes: Potri.005G032300 or Potri.013G021900 or Potri.T047200
   Note: Evidence and GPR from Uniprot or BRENDA

5. deamido-NAD+:L-glutamine amido-ligase (AMP-forming) (R00257), EC 6.3.5.1
   H2O, water + Adenosine 5-triphosphate + Glutamine + Deamino-NAD+ => NAD+ + Diphosphate, Pyrophosphate + Adenosine 5-monophosphate + Glutamate + H+, proton  (chloroplast)
   Genes: Potri.003G143700 or Potri.001G087400
   Note: Evidence and GPR from Uniprot or BRENDA

Genes: NUDX19, GRMZM2G022192_T01.CDS, GRMZM5G819320_T01.CDS, GRMZM2G022192_T03.CDS, GRMZM5G819320_T02.CDS, GRMZM2G022192_T02.CDS, GRMZM2G443495_T02.CDS, GRMZM2G053466_T07.CDS, GRMZM2G169087_T01.CDS, GRMZM2G117614_T01.CDS, GRMZM2G053466_T08.CDS, GRMZM2G117614_T04.CDS, GRMZM2G111309_T01.CDS, GRMZM2G053466_T04.CDS, GRMZM2G443495_T04.CDS, GRMZM2G443495_T05.CDS, GRMZM2G159542_T02.CDS, GRMZM2G117614_T03.CDS, GRMZM2G443495_T01.CDS, GRMZM2G053466_T03.CDS, GRMZM2G159542_T01.CDS, GRMZM2G053466_T01.CDS, GRMZM2G053466_T02.CDS, GRMZM2G103825_T01.CDS, GRMZM2G023023_T01.CDS, GRMZM2G053466_T06.CDS, GRMZM2G443495_T03.CDS, GRMZM2G117614_T02.CDS, GRMZM2G053466_T05.CDS, Potri.003G143700, Potri.001G087400, Potri.007G045400, Potri.005G139800, Potri.005G032300, Potri.013G021900, Potri.T047200